Glyoxylate and dicarboxylate metabolism - Helicobacter pylori B38
KEGG pathway hpb00630
Organism: Helicobacter pylori B38 (Prokaryotes > Bacteria > Campylobacterota > Helicobacter)
The steps and any description are KEGG's general ones. This genome's genes are matched to them by orthology.
Only part of this genome's gene assignments is listed here.
Class: Metabolism > Carbohydrate metabolism

## Reactions
  Glycolate + Oxygen <=> Glyoxylate + Hydrogen peroxide (R00475, EC 1.1.3.15). Catalysed by glycolate dehydrogenase FAD-linked subunit: glcD (HELPY_0844).
  Hydrogen peroxide => Oxygen. 2 Hydrogen peroxide <=> Oxygen + 2 H2O (R00009, EC 1.11.1.6). Catalysed by catalase: HELPY_0468, katA (HELPY_0477).
  Glycine => L-Serine. 5,10-Methylenetetrahydrofolate + Glycine + H2O <=> Tetrahydrofolate + L-Serine (R00945, EC 2.1.2.1). Catalysed by glycine hydroxymethyltransferase: glyA (HELPY_0187).
  Acetyl-CoA + Oxaloacetate <=> Citrate. Citrate + CoA <=> Acetyl-CoA + H2O + Oxaloacetate (R00351, EC 2.3.3.1). Catalysed by citrate synthase: gltA (HELPY_0024).
  Citrate <=> cis-Aconitate. Citrate <=> cis-Aconitate + H2O (R01325, EC 4.2.1.3). Catalysed by aconitate hydratase 2 / 2-methylisocitrate dehydratase: acnB (HELPY_0585).
  cis-Aconitate <=> Isocitrate. Isocitrate <=> cis-Aconitate + H2O (R01900, EC 4.2.1.3). Catalysed by aconitate hydratase 2 / 2-methylisocitrate dehydratase: acnB.
  Glycolate => Glyoxylate. Glycolate + Acceptor <=> Glyoxylate + Reduced acceptor (R00476, EC 1.1.99.14). Catalysed by glycolate dehydrogenase FAD-linked subunit: glcD.
  L-Glutamate => L-Glutamine. ATP + L-Glutamate + Ammonia <=> ADP + Orthophosphate + L-Glutamine (R00253, EC 6.3.1.2). Catalysed by glutamine synthetase: glnA (HELPY_0840).
  Acetate => Acetyl-CoA. ATP + Acetate + CoA <=> AMP + Diphosphate + Acetyl-CoA (R00235, EC 6.2.1.1). Catalysed by acetyl-CoA synthetase: acs (HELPY_0405).
  4-Hydroxy-2-oxoglutarate <=> Pyruvate + Glyoxylate (R00470, EC 4.1.3.42). Catalysed by 2-dehydro-3-deoxyphosphogluconate aldolase / (4S)-4-hydroxy-2-oxoglutarate aldolase: eda (HELPY_1068).
  N-Formylderivatives => Formate. Formamide + H2O <=> Formate + Ammonia (R00524, EC 3.5.1.49). Catalysed by formamidase: amiF (HELPY_1213).
  N-Formylderivatives => Formate. 10-Formyltetrahydrofolate + H2O <=> Formate + Tetrahydrofolate (R00944, EC 3.5.1.10). Catalysed by formyltetrahydrofolate deformylase: purU (HELPY_1403).
